Organism: Rattus norvegicus
Category: Metabolic

Description:
A triglyceride (TG, triacylglycerol, TAG, or triacylglyceride) is an ester derived from glycerol and three fatty acids. Triglycerides are the main constituents of body fat in humans and other animals, as well as vegetable fat. They are also present in the blood to enable the bidirectional transference of adipose fat and blood glucose from the liver, and are a major component of human skin oils (Wikipedia). De novo biosynthesis of triglycerides is also known as the phosphatidic acid pathway, and it is mainly associated with the liver and adipose tissue. All membrane-localized enzymes are coloured dark green in the image. First, dihydroxyacetone phosphate (or glycerone phosphate) from glycolysis is used by the cytosolic enzyme glycerol-3-phosphate dehydrogenase [NAD(+)] to synthesize sn-glycerol 3-phosphate. Second, the mitochondrial outer membrane enzyme glycerol-3-phosphate acyltransferase esterifies an acyl-group to the sn-1 position of sn-glycerol 3-phosphate to form 1-acyl-sn-glycerol 3-phosphate (lysophosphatidic acid or LPA). The next three steps are localized to the endoplasmic reticulum membrane. The enzyme 1-acyl-sn-glycerol-3-phosphate acyltransferase converts LPA into phosphatidic acid (1,2-diacyl-sn-glycerol 3-phosphate) by esterifying an acyl-group to the sn-2 position of the glycerol backbone. Next, magnesium-dependent phosphatidate phosphatase catalyzes the conversion of phosphatidic acid into diacylglycerol. Last, the enzyme diacylglycerol O-acyltransferase synthesizes triacylglycerol from diacylglycerol and a fatty acyl-CoA.

Proteins:
Glycerol-3-phosphate dehydrogenase [NAD(+)] (Gpd1l, D3ZAP9); Glycerol-3-phosphate acyltransferase 2, mitochondrial (Gpat2, D3ZI76); 1-acylglycerol-3-phosphate O-acyltransferase 1; Lipin 2; Diacylglycerol O-acyltransferase 1 (Dgat1, Q9ERM3)

Metabolites:
Coenzyme A; DG(18:4(6Z,9Z,12Z,15Z)/20:2(11Z,14Z)/0:0); Dihydroxyacetone phosphate; Docosahexaenoyl-CoA; Eicosadienoyl-CoA; Glycerol 3-phosphate; Hydrogen Ion; LPA(18:4(6Z,9Z,12Z,15Z)/0:0); NAD; NADH; PA(18:4(6Z,9Z,12Z,15Z)/20:2(11Z,14Z)); Phosphate; Stearidonoyl-CoA; TG(18:4(6Z,9Z,12Z,15Z)/20:2(11Z,14Z)/22:6(4Z,7Z,10Z,13Z,16Z,19Z)); Water

Reactions:
1. NADH + Dihydroxyacetone phosphate + Hydrogen Ion => NAD + Glycerol 3-phosphate; enzyme: Glycerol-3-phosphate dehydrogenase [NAD(+)], cytoplasmic (Gpd1l)
2. Glycerol 3-phosphate + Stearidonoyl-CoA => Coenzyme A + LPA(18:4(6Z,9Z,12Z,15Z)/0:0); enzyme: Glycerol-3-phosphate acyltransferase 2, mitochondrial (Gpat2)
3. Transport: LPA(18:4(6Z,9Z,12Z,15Z)/0:0) [Mitochondrial Outer Membrane] => LPA(18:4(6Z,9Z,12Z,15Z)/0:0) [Endoplasmic Reticulum Membrane]
4. LPA(18:4(6Z,9Z,12Z,15Z)/0:0) + Eicosadienoyl-CoA => Coenzyme A + PA(18:4(6Z,9Z,12Z,15Z)/20:2(11Z,14Z)); enzyme: 1-acylglycerol-3-phosphate O-acyltransferase 1
5. Water + PA(18:4(6Z,9Z,12Z,15Z)/20:2(11Z,14Z)) => DG(18:4(6Z,9Z,12Z,15Z)/20:2(11Z,14Z)/0:0) + Phosphate; enzyme: Lipin 2
6. Docosahexaenoyl-CoA + DG(18:4(6Z,9Z,12Z,15Z)/20:2(11Z,14Z)/0:0) => Coenzyme A + TG(18:4(6Z,9Z,12Z,15Z)/20:2(11Z,14Z)/22:6(4Z,7Z,10Z,13Z,16Z,19Z)); enzyme: Diacylglycerol O-acyltransferase (Dgat1)

Linked pathways:
Glycolysis via Dihydroxyacetone phosphate

Pathway: De Novo Triacylglycerol Biosynthesis TG(18:4(6Z,9Z,12Z,15Z)/20:2(11Z,14Z)/22:6(4Z,7Z,10Z,13Z,16Z,19Z)) (SMP0091348, PW092368)